blankName (SysBioChalmers/Yarrowia_Multifactor): Transport, ER to Golgi
Organism: Yarrowia lipolytica CLIB122
80 reactions.

1. ceramide-2' (sphinganine:n-C24:0OH) transport
   ceramide-2'-(C24) [endoplasmic reticulum] -> ceramide-2'-(C24) [Golgi]

2. ceramide-2' (sphinganine:n-C24:0OH) transport (reversible)
   ceramide-2'-(C24) [Golgi] -> ceramide-2'-(C24) [endoplasmic reticulum]

3. ceramide-2' (sphinganine:n-C26:0OH) transport
   ceramide-2'-(C26) [endoplasmic reticulum] -> ceramide-2'-(C26) [Golgi]

4. ceramide-2' (sphinganine:n-C26:0OH) transport (reversible)
   ceramide-2'-(C26) [Golgi] -> ceramide-2'-(C26) [endoplasmic reticulum]

5. ceramide-3 (Phytosphingosine:n-C24:0OH) transport
   ceramide-3-(C24) [endoplasmic reticulum] -> ceramide-3-(C24) [Golgi]

6. ceramide-3 (Phytosphingosine:n-C24:0OH) transport (reversible)
   ceramide-3-(C24) [Golgi] -> ceramide-3-(C24) [endoplasmic reticulum]

7. ceramide-3 (Phytosphingosine:n-C26:0OH) transport
   ceramide-3-(C26) [endoplasmic reticulum] -> ceramide-3-(C26) [Golgi]

8. ceramide-3 (Phytosphingosine:n-C26:0OH) transport (reversible)
   ceramide-3-(C26) [Golgi] -> ceramide-3-(C26) [endoplasmic reticulum]

9. ceramide transport
   ceramide-1-(C24) [Golgi] -> ceramide-1-(C24) [endoplasmic reticulum]

10. ceramide transport (reversible)
   ceramide-1-(C24) [endoplasmic reticulum] -> ceramide-1-(C24) [Golgi]

11. ceramide transport
   ceramide-2-(C24) [Golgi] -> ceramide-2-(C24) [endoplasmic reticulum]

12. ceramide transport (reversible)
   ceramide-2-(C24) [endoplasmic reticulum] -> ceramide-2-(C24) [Golgi]

13. ceramide transport
   ceramide-4-(C24) [Golgi] -> ceramide-4-(C24) [endoplasmic reticulum]

14. ceramide transport (reversible)
   ceramide-4-(C24) [endoplasmic reticulum] -> ceramide-4-(C24) [Golgi]

15. ceramide transport
   ceramide-1-(C26) [Golgi] -> ceramide-1-(C26) [endoplasmic reticulum]

16. ceramide transport (reversible)
   ceramide-1-(C26) [endoplasmic reticulum] -> ceramide-1-(C26) [Golgi]

17. ceramide transport
   ceramide-2-(C26) [Golgi] -> ceramide-2-(C26) [endoplasmic reticulum]

18. ceramide transport (reversible)
   ceramide-2-(C26) [endoplasmic reticulum] -> ceramide-2-(C26) [Golgi]

19. ceramide transport
   ceramide-4-(C26) [Golgi] -> ceramide-4-(C26) [endoplasmic reticulum]

20. ceramide transport (reversible)
   ceramide-4-(C26) [endoplasmic reticulum] -> ceramide-4-(C26) [Golgi]

21. IPC transport
   inositol-P-ceramide A (C24) [Golgi] -> inositol-P-ceramide A (C24) [endoplasmic reticulum]

22. IPC transport (reversible)
   inositol-P-ceramide A (C24) [endoplasmic reticulum] -> inositol-P-ceramide A (C24) [Golgi]

23. IPC transport
   inositol-P-ceramide B (C24) [Golgi] -> inositol-P-ceramide B (C24) [endoplasmic reticulum]

24. IPC transport (reversible)
   inositol-P-ceramide B (C24) [endoplasmic reticulum] -> inositol-P-ceramide B (C24) [Golgi]

25. IPC transport
   inositol-P-ceramide B' (C24) [Golgi] -> inositol-P-ceramide B' (C24) [endoplasmic reticulum]

26. IPC transport (reversible)
   inositol-P-ceramide B' (C24) [endoplasmic reticulum] -> inositol-P-ceramide B' (C24) [Golgi]

27. IPC transport
   inositol-P-ceramide C (C24) [Golgi] -> inositol-P-ceramide C (C24) [endoplasmic reticulum]

28. IPC transport (reversible)
   inositol-P-ceramide C (C24) [endoplasmic reticulum] -> inositol-P-ceramide C (C24) [Golgi]

29. IPC transport
   inositol-P-ceramide D (C24) [Golgi] -> inositol-P-ceramide D (C24) [endoplasmic reticulum]

30. IPC transport (reversible)
   inositol-P-ceramide D (C24) [endoplasmic reticulum] -> inositol-P-ceramide D (C24) [Golgi]

31. IPC transport
   inositol-P-ceramide A (C26) [Golgi] -> inositol-P-ceramide A (C26) [endoplasmic reticulum]

32. IPC transport (reversible)
   inositol-P-ceramide A (C26) [endoplasmic reticulum] -> inositol-P-ceramide A (C26) [Golgi]

33. IPC transport
   inositol-P-ceramide B (C26) [Golgi] -> inositol-P-ceramide B (C26) [endoplasmic reticulum]

34. IPC transport (reversible)
   inositol-P-ceramide B (C26) [endoplasmic reticulum] -> inositol-P-ceramide B (C26) [Golgi]

35. IPC transport
   inositol-P-ceramide B' (C26) [Golgi] -> inositol-P-ceramide B' (C26) [endoplasmic reticulum]

36. IPC transport (reversible)
   inositol-P-ceramide B' (C26) [endoplasmic reticulum] -> inositol-P-ceramide B' (C26) [Golgi]

37. IPC transport
   inositol-P-ceramide C (C26) [Golgi] -> inositol-P-ceramide C (C26) [endoplasmic reticulum]

38. IPC transport (reversible)
   inositol-P-ceramide C (C26) [endoplasmic reticulum] -> inositol-P-ceramide C (C26) [Golgi]

39. IPC transport
   inositol-P-ceramide D (C26) [Golgi] -> inositol-P-ceramide D (C26) [endoplasmic reticulum]

40. IPC transport (reversible)
   inositol-P-ceramide D (C26) [endoplasmic reticulum] -> inositol-P-ceramide D (C26) [Golgi]

41. M(IP)2C transport
   inositol phosphomannosylinositol phosphoceramide A (C24) [Golgi] -> inositol phosphomannosylinositol phosphoceramide A (C24) [endoplasmic reticulum]

42. M(IP)2C transport (reversible)
   inositol phosphomannosylinositol phosphoceramide A (C24) [endoplasmic reticulum] -> inositol phosphomannosylinositol phosphoceramide A (C24) [Golgi]

43. M(IP)2C transport
   inositol phosphomannosylinositol phosphoceramide B (C24) [Golgi] -> inositol phosphomannosylinositol phosphoceramide B (C24) [endoplasmic reticulum]

44. M(IP)2C transport (reversible)
   inositol phosphomannosylinositol phosphoceramide B (C24) [endoplasmic reticulum] -> inositol phosphomannosylinositol phosphoceramide B (C24) [Golgi]

45. M(IP)2C transport
   inositol phosphomannosylinositol phosphoceramide B' (C24) [Golgi] -> inositol phosphomannosylinositol phosphoceramide B' (C24) [endoplasmic reticulum]

46. M(IP)2C transport (reversible)
   inositol phosphomannosylinositol phosphoceramide B' (C24) [endoplasmic reticulum] -> inositol phosphomannosylinositol phosphoceramide B' (C24) [Golgi]

47. M(IP)2C transport
   inositol phosphomannosylinositol phosphoceramide C (C24) [Golgi] -> inositol phosphomannosylinositol phosphoceramide C (C24) [endoplasmic reticulum]

48. M(IP)2C transport (reversible)
   inositol phosphomannosylinositol phosphoceramide C (C24) [endoplasmic reticulum] -> inositol phosphomannosylinositol phosphoceramide C (C24) [Golgi]

49. M(IP)2C transport
   inositol phosphomannosylinositol phosphoceramide D (C24) [Golgi] -> inositol phosphomannosylinositol phosphoceramide D (C24) [endoplasmic reticulum]

50. M(IP)2C transport (reversible)
   inositol phosphomannosylinositol phosphoceramide D (C24) [endoplasmic reticulum] -> inositol phosphomannosylinositol phosphoceramide D (C24) [Golgi]

51. M(IP)2C transport
   inositol phosphomannosylinositol phosphoceramide A (C26) [Golgi] -> inositol phosphomannosylinositol phosphoceramide A (C26) [endoplasmic reticulum]

52. M(IP)2C transport (reversible)
   inositol phosphomannosylinositol phosphoceramide A (C26) [endoplasmic reticulum] -> inositol phosphomannosylinositol phosphoceramide A (C26) [Golgi]

53. M(IP)2C transport
   inositol phosphomannosylinositol phosphoceramide B (C26) [Golgi] -> inositol phosphomannosylinositol phosphoceramide B (C26) [endoplasmic reticulum]

54. M(IP)2C transport (reversible)
   inositol phosphomannosylinositol phosphoceramide B (C26) [endoplasmic reticulum] -> inositol phosphomannosylinositol phosphoceramide B (C26) [Golgi]

55. M(IP)2C transport
   inositol phosphomannosylinositol phosphoceramide B' (C26) [Golgi] -> inositol phosphomannosylinositol phosphoceramide B' (C26) [endoplasmic reticulum]

56. M(IP)2C transport (reversible)
   inositol phosphomannosylinositol phosphoceramide B' (C26) [endoplasmic reticulum] -> inositol phosphomannosylinositol phosphoceramide B' (C26) [Golgi]

57. M(IP)2C transport
   inositol phosphomannosylinositol phosphoceramide C (C26) [Golgi] -> inositol phosphomannosylinositol phosphoceramide C (C26) [endoplasmic reticulum]

58. M(IP)2C transport (reversible)
   inositol phosphomannosylinositol phosphoceramide C (C26) [endoplasmic reticulum] -> inositol phosphomannosylinositol phosphoceramide C (C26) [Golgi]

59. M(IP)2C transport
   inositol phosphomannosylinositol phosphoceramide D (C26) [Golgi] -> inositol phosphomannosylinositol phosphoceramide D (C26) [endoplasmic reticulum]

60. M(IP)2C transport (reversible)
   inositol phosphomannosylinositol phosphoceramide D (C26) [endoplasmic reticulum] -> inositol phosphomannosylinositol phosphoceramide D (C26) [Golgi]

61. MIPC transport
   mannosylinositol phosphorylceramide A (C24) [Golgi] -> mannosylinositol phosphorylceramide A (C24) [endoplasmic reticulum]

62. MIPC transport (reversible)
   mannosylinositol phosphorylceramide A (C24) [endoplasmic reticulum] -> mannosylinositol phosphorylceramide A (C24) [Golgi]

63. MIPC transport
   mannosylinositol phosphorylceramide B (C24) [Golgi] -> mannosylinositol phosphorylceramide B (C24) [endoplasmic reticulum]

64. MIPC transport (reversible)
   mannosylinositol phosphorylceramide B (C24) [endoplasmic reticulum] -> mannosylinositol phosphorylceramide B (C24) [Golgi]

65. MIPC transport
   mannosylinositol phosphorylceramide B' (C24) [Golgi] -> mannosylinositol phosphorylceramide B' (C24) [endoplasmic reticulum]

66. MIPC transport (reversible)
   mannosylinositol phosphorylceramide B' (C24) [endoplasmic reticulum] -> mannosylinositol phosphorylceramide B' (C24) [Golgi]

67. MIPC transport
   mannosylinositol phosphorylceramide C (C24) [Golgi] -> mannosylinositol phosphorylceramide C (C24) [endoplasmic reticulum]

68. MIPC transport (reversible)
   mannosylinositol phosphorylceramide C (C24) [endoplasmic reticulum] -> mannosylinositol phosphorylceramide C (C24) [Golgi]

69. MIPC transport
   mannosylinositol phosphorylceramide D (C24) [Golgi] -> mannosylinositol phosphorylceramide D (C24) [endoplasmic reticulum]

70. MIPC transport (reversible)
   mannosylinositol phosphorylceramide D (C24) [endoplasmic reticulum] -> mannosylinositol phosphorylceramide D (C24) [Golgi]

71. MIPC transport
   mannosylinositol phosphorylceramide A (C26) [Golgi] -> mannosylinositol phosphorylceramide A (C26) [endoplasmic reticulum]

72. MIPC transport (reversible)
   mannosylinositol phosphorylceramide A (C26) [endoplasmic reticulum] -> mannosylinositol phosphorylceramide A (C26) [Golgi]

73. MIPC transport
   mannosylinositol phosphorylceramide B (C26) [Golgi] -> mannosylinositol phosphorylceramide B (C26) [endoplasmic reticulum]

74. MIPC transport (reversible)
   mannosylinositol phosphorylceramide B (C26) [endoplasmic reticulum] -> mannosylinositol phosphorylceramide B (C26) [Golgi]

75. MIPC transport
   mannosylinositol phosphorylceramide B' (C26) [Golgi] -> mannosylinositol phosphorylceramide B' (C26) [endoplasmic reticulum]

76. MIPC transport (reversible)
   mannosylinositol phosphorylceramide B' (C26) [endoplasmic reticulum] -> mannosylinositol phosphorylceramide B' (C26) [Golgi]

77. MIPC transport
   mannosylinositol phosphorylceramide C (C26) [Golgi] -> mannosylinositol phosphorylceramide C (C26) [endoplasmic reticulum]

78. MIPC transport (reversible)
   mannosylinositol phosphorylceramide C (C26) [endoplasmic reticulum] -> mannosylinositol phosphorylceramide C (C26) [Golgi]

79. MIPC transport
   mannosylinositol phosphorylceramide D (C26) [Golgi] -> mannosylinositol phosphorylceramide D (C26) [endoplasmic reticulum]

80. MIPC transport (reversible)
   mannosylinositol phosphorylceramide D (C26) [endoplasmic reticulum] -> mannosylinositol phosphorylceramide D (C26) [Golgi]